One subsystem of AGORA2 Clostridium sp ATCC BAA 442, a genome-scale metabolic model of Clostridium sp ATCC BAA 442, version 2.01: 14 reactions and 2 genes.

- chorismate => 4-hydroxybenzoate + Pyruvate in the cytosol. Chorismate pyruvate lyase (EC 4.1.3.40), no gene assigned. MetaNetX MNXR1161.
- 4-hydroxybenzoate + all-trans-Octaprenyl diphosphate => 3-Octaprenyl-4-hydroxybenzoate + Diphosphate in the cytosol. Hydroxybenzoate octaprenyltransferase (EC 2.5.1.39), no gene assigned. MetaNetX MNXR55621.
- 3-Octaprenyl-4-hydroxybenzoate + H+ => 2-Octaprenylphenol + CO2 in the cytosol. Octaprenyl-hydroxybenzoate decarboxylase (EC 4.1.1.-), no gene assigned. MetaNetX MNXR3978.
- 2-Octaprenylphenol + 2 ATP + 3 H2O + NAD+ => 2-Octaprenyl-6-hydroxyphenol + 2 ADP + 3 H+ + NADH + 2 phosphate in the cytosol. 2-Octaprenylphenol hydroxylase (anaerobic), no gene assigned. MetaNetX MNXR3981.
- 2-Octaprenyl-6-hydroxyphenol + S-Adenosyl-L-methionine => 2-Octaprenyl-6-methoxyphenol + S-Adenosyl-L-homocysteine + H+ in the cytosol. 2-octaprenyl-6-hydroxyphenol methylase (EC 2.1.1.222, 2.1.1.64), no gene assigned. MetaNetX MNXR3953.
- 2-Octaprenyl-6-methoxyphenol + 2 ATP + 3 H2O + NAD+ => 2-Octaprenyl-6-methoxy-1,4-benzoquinol + 2 ADP + 3 H+ + NADH + 2 phosphate in the cytosol. 2-octaprenyl-6-methoxyphenol hydroxylase (anaerobic) (EC 1.14.13.-), no gene assigned.
- 2-Octaprenyl-6-methoxy-1,4-benzoquinol + S-Adenosyl-L-methionine => 2-Octaprenyl-3-methyl-6-methoxy- 1,4-benzoquinol + S-Adenosyl-L-homocysteine + H+ in the cytosol. 2-Octaprenyl-6-methoxy-benzoquinol methylase (EC 2.1.1.201), no gene assigned. MetaNetX MNXR69584.
- 2-Octaprenyl-3-methyl-6-methoxy- 1,4-benzoquinol + 2 ATP + 3 H2O + NAD+ => 2-Octaprenyl-3-methyl-5-hydroxy-6-methoxy-1,4-benzoquinol + 2 ADP + 3 H+ + NADH + 2 phosphate in the cytosol. 2-Octaprenyl-3-methyl-6-methoxy-1,4-benzoquinol hydroxylase (anaerobic) (EC 1.14.13.-), no gene assigned. MetaNetX MNXR69587.
- 2-Octaprenyl-3-methyl-5-hydroxy-6-methoxy-1,4-benzoquinol + S-Adenosyl-L-methionine => S-Adenosyl-L-homocysteine + H+ + Ubiquinol-8 in the cytosol. 3-Dimethylubiquinonol 3-methyltransferase (EC 2.1.1.64), no gene assigned. MetaNetX MNXR1632.
- S-Adenosyl-L-homocysteine + H+ + Menaquinone 7 => 2-Demethylmenaquinone 7 + S-Adenosyl-L-methionine in the cytosol. S-adenosylmethione:2-demthylmenaquinone methyltransferase (menaquinone 7), reversed (EC 2.1.1.163), no gene assigned. MetaNetX MNXR81103.
- 2-Demethylmenaquinone 7 + CO2 + NADH + Diphosphate => 1,4-Dihydroxy-2-naphthoate + all-trans-Heptaprenyl diphosphate + NAD+ in the cytosol. 1,4-dihydroxy-2-naphthoate polyprenyltransferase (EC 2.5.1.74), no gene assigned. MetaNetX MNXR79883.
- 1,4-Dihydroxy-2-naphthoate + H+ + all-trans-Octaprenyl diphosphate => 2-Demethylmenaquinol 8 + CO2 + Diphosphate in the cytosol. 1,4-dihydroxy-2-naphthoate octaprenyltransferase (EC 2.5.1.74), no gene assigned. MetaNetX MNXR55224.
- 2-Demethylmenaquinone 8 + S-Adenosyl-L-methionine => S-Adenosyl-L-homocysteine + H+ + Menaquinone 8 in the cytosol. S-adenosylmethione:2-demthylmenaquinone methyltransferase (menaquinone 8), encoded by HMPREF0239_RS03440 or HMPREF0239_RS22125.
- S-Adenosyl-L-methionine + Demethylphylloquinone <=> S-Adenosyl-L-homocysteine + H+ + phylloquinone in the cytosol. 2-heptaprenyl-1,4-naphthoquinone methyltransferase (EC 2.1.1.163) (EC 2.1.1.-), encoded by (HMPREF0239_RS03440 or HMPREF0239_RS22125) or HMPREF0239_RS03440. MetaNetX MNXR74897.

Subsystem: Ubiquinone and other terpenoid-quinone biosynthesis